Oxidative phosphorylation in Saccharomyces cerevisiae S288C
Subsystem of The Consensus Genome-Scale Metabolic Model of Yeast (hongzhonglu/digital_cell_course), a genome-scale metabolic model of Saccharomyces cerevisiae S288C. It holds 8 reactions and 52 genes.

reaction | equation | compartment | EC | gene rule | PMID
r_0226: ATP synthase | ADP [mitochondrion] + 3 H+ [cytoplasm] + phosphate [mitochondrion] -> ATP [mitochondrion] + 2 H+ [mitochondrion] + H2O [mitochondrion] | several | 3.6.3.14 | ATP8 [Q0080] and ATP6 [Q0085] and OLI1 [Q0130] and ATP1 [YBL099W] and ATP3 [YBR039W] and ATP16 [YDL004W] and ATP5 [YDR298C] and ATP17 [YDR377W] and ATP2 [YJR121W] and ATP7 [YKL016C] and ATP14 [YLR295C] and ATP18 [YML081C-A] and ATP4 [YPL078C] and ATP15 [YPL271W] and TIM11 [YDR322C-A] and ATP20 [YPR020W] and ATP19 [YOL077W-A] | 6223276, 10576729
r_0568: inorganic diphosphatase | diphosphate + H2O -> H+ + 2 phosphate | cytoplasm | 3.6.1.1 | IPP1 [YBR011C] | 8224193
r_0569: inorganic diphosphatase | diphosphate + H2O -> H+ + 2 phosphate | mitochondrion | 3.6.1.1 | PPA2 [YMR267W] | 1648084
r_0770: NADH dehydrogenase, cytosolic/mitochondrial | H+ [cytoplasm] + NADH [cytoplasm] + ubiquinone-6 [mitochondrion] -> NAD [cytoplasm] + ubiquinol-6 [mitochondrion] | several | 1.6.5.9 | NDE2 [YDL085W] or NDE1 [YMR145C] | 9733747
r_4722: polyphosphate polymerase, c | 2 ATP [cytoplasm] + H2O [cytoplasm] -> 2 ADP [cytoplasm] + H+ [cytoplasm] + polyphosphate [vacuole] | several | 2.7.4.1 | VTC4 [YJL012C] | -
r_0438: ferrocytochrome-c:oxygen oxidoreductase | ferrocytochrome c [mitochondrion] + 1.266 H+ [mitochondrion] + 0.25 oxygen [mitochondrion] -> ferricytochrome c [mitochondrion] + 0.633 H+ [cytoplasm] + 0.5 H2O [mitochondrion] | several | 1.9.3.1 | (COX1 [Q0045] and COX2 [Q0250] and COX3 [Q0275] and COX9 [YDL067C] and CYC7 [YEL039C] and COX4 [YGL187C] and COX13 [YGL191W] and COX6 [YHR051W] and COX5B [YIL111W] and COX12 [YLR038C] and COX8 [YLR395C] and COX7 [YMR256C]) or (COX1 [Q0045] and COX2 [Q0250] and COX3 [Q0275] and COX9 [YDL067C] and CYC7 [YEL039C] and COX4 [YGL187C] and COX13 [YGL191W] and COX6 [YHR051W] and COX12 [YLR038C] and COX8 [YLR395C] and COX7 [YMR256C] and COX5A [YNL052W]) or (COX1 [Q0045] and COX2 [Q0250] and COX3 [Q0275] and COX9 [YDL067C] and COX4 [YGL187C] and COX13 [YGL191W] and COX6 [YHR051W] and COX5B [YIL111W] and CYC1 [YJR048W] and COX12 [YLR038C] and COX8 [YLR395C] and COX7 [YMR256C]) or (COX1 [Q0045] and COX2 [Q0250] and COX3 [Q0275] and COX9 [YDL067C] and COX4 [YGL187C] and COX13 [YGL191W] and COX6 [YHR051W] and CYC1 [YJR048W] and COX12 [YLR038C] and COX8 [YLR395C] and COX7 [YMR256C] and COX5A [YNL052W]) or (COX1 [Q0045] and COX2 [Q0250] and COX3 [Q0275] and COX9 [YDL067C] and COX23 [YHR116W] and COX20 [YDR231C] and COX18 [YGR062C] and COX16 [YJL003W] and COX11 [YPL132W] and COX19 [YLL018C-A]) | 21964735
r_0439: ubiquinol:ferricytochrome c reductase | 2 ferricytochrome c [mitochondrion] + 1.266 H+ [mitochondrion] + ubiquinol-6 [mitochondrion] -> 2 ferrocytochrome c [mitochondrion] + 2.532 H+ [cytoplasm] + ubiquinone-6 [mitochondrion] | several | 1.10.2.2 | (COB [Q0105] and COR1 [YBL045C] and QCR7 [YDR529C] and RIP1 [YEL024W] and CYC7 [YEL039C] and QCR6 [YFR033C] and QCR9 [YGR183C] and QCR10 [YHR001W-A] and QCR8 [YJL166W] and CYT1 [YOR065W] and QCR2 [YPR191W]) or (COB [Q0105] and COR1 [YBL045C] and QCR7 [YDR529C] and RIP1 [YEL024W] and QCR6 [YFR033C] and QCR9 [YGR183C] and QCR10 [YHR001W-A] and QCR8 [YJL166W] and CYC1 [YJR048W] and CYT1 [YOR065W] and QCR2 [YPR191W]) | -
r_4382: thiosulfate:ferricytochrome-c oxidoreductase | 2 ferricytochrome c [mitochondrion] + 2 thiosulfate [cytoplasm] <-> 2 ferrocytochrome c [mitochondrion] + tetrathionate [cytoplasm] | several | 1.8.2.2 | - | -

Genes: ATP8, ATP6, OLI1, ATP1, ATP3, ATP16, ATP5, ATP17, ATP2, ATP7, ATP14, ATP18, ATP4, ATP15, TIM11, ATP20, ATP19, COX1, COX2, COX3, COX9, CYC7, COX4, COX13, COX6, COX5B, COX12, COX8, COX7, COX5A, CYC1, COX23, COX20, COX18, COX16, COX11, COX19, COB, COR1, QCR7, RIP1, QCR6, QCR9, QCR10, QCR8, CYT1, QCR2, IPP1, PPA2, NDE2, NDE1, VTC4